Transport reactions in Homo sapiens (part 6 of 22)
Subsystem of blankName (saracardoso/Metabolic_Models), a genome-scale metabolic model of Homo sapiens. It holds 4034 reactions and 586 genes.

792. MAR05814
   glutamine [cytosol] + isoleucine [extracellular] + Na+ [extracellular] -> glutamine [extracellular] + isoleucine [cytosol] + Na+ [cytosol]
   Genes: SLC7A6
   Evidence: PMID 14770309, 14770310
   MetaNetX MNXR105811

793. MAR05631
   glutamine [extracellular] + isoleucine [cytosol] + Na+ [extracellular] -> glutamine [cytosol] + isoleucine [extracellular] + Na+ [cytosol]
   Genes: SLC7A6 or SLC7A5
   Evidence: PMID 14770309, 14770310
   MetaNetX MNXR105648

794. MAR05909
   glutamine [cytosol] + lysine [extracellular] -> glutamine [extracellular] + lysine [cytosol]
   Genes: SLC7A9 and SLC7A6 and SLC3A1
   Evidence: PMID 14770309, 14770310
   MetaNetX MNXR105905

795. MAR05837
   glutamine [extracellular] + lysine [cytosol] + Na+ [extracellular] -> glutamine [cytosol] + lysine [extracellular] + Na+ [cytosol]
   Genes: SLC7A6
   Evidence: PMID 14770309, 14770310
   MetaNetX MNXR105834

796. MAR05941
   glutamine [cytosol] + ornithine [extracellular] -> glutamine [extracellular] + ornithine [cytosol]
   Genes: SLC7A9 and SLC7A6 and SLC3A1
   Evidence: PMID 14770309, 14770310
   MetaNetX MNXR105936

797. MAR05839
   glutamine [extracellular] + Na+ [extracellular] + ornithine [cytosol] -> glutamine [cytosol] + Na+ [cytosol] + ornithine [extracellular]
   Genes: SLC7A6
   Evidence: PMID 14770309, 14770310
   MetaNetX MNXR105836

798. MAR05957
   glutamine [cytosol] + histidine [extracellular] -> glutamine [extracellular] + histidine [cytosol]
   Genes: SLC7A9 and SLC7A6 and SLC3A1
   Evidence: PMID 14770309, 14770310
   MetaNetX MNXR105951

799. MAR05840
   glutamine [extracellular] + histidine [cytosol] + Na+ [extracellular] -> glutamine [cytosol] + histidine [extracellular] + Na+ [cytosol]
   Genes: SLC7A6
   Evidence: PMID 14770309, 14770310
   MetaNetX MNXR105837

800. MAR08733
   D-serine [cytosol] + glutamine [extracellular] <-> D-serine [extracellular] + glutamine [cytosol]
   Genes: SLC7A10 and SLC3A2
   MetaNetX MNXR104336

801. MAR08734
   D-serine [cytosol] + glycine [extracellular] <-> D-serine [extracellular] + glycine [cytosol]
   Genes: SLC7A10 and SLC3A2
   MetaNetX MNXR104337

802. MAR09191
   D-serine [extracellular] -> D-serine [cytosol]
   Genes: SLC7A10 and SLC3A2
   Rhea 29457, 29455

803. MAR07737
   ATP [cytosol] + 3 glycine [cytosol] + H2O [cytosol] -> ADP [cytosol] + 3 glycine [extracellular] + H+ [cytosol] + Pi [cytosol]
   Genes: SLC32A1
   MetaNetX MNXR100366 Closed in the default model.

804. MAR09606
   glycine [extracellular] + H+ [cytosol] + Na+ [extracellular] -> glycine [cytosol] + H+ [extracellular] + Na+ [cytosol]
   Genes: SLC38A5

805. MAR05124
   glycine [cytosol] <-> glycine [mitochondria]
   Genes: SLC25A38
   Evidence: PMID 27476175
   MetaNetX MNXR100371

806. MAR03848
   glycine [cytosol] <-> glycine [peroxisome]
   MetaNetX MNXR100371

807. Transport of Glycine   via Proton Symport, Reversible, Lysosomal, EC 2.7.1.31
   glycine [lysosome] + H+ [lysosome] <-> glycine [cytosol] + H+ [cytosol]
   Genes: SLC36A1
   Evidence: PMID 11390972, 11959859
   Rhea 28902, 28899; MetaNetX MNXR100368

808. Secretion of Glycine  via Secretory Vesicle (ATP Driven)
   ATP [cytosol] + glycine [cytosol] + H2O [cytosol] -> ADP [cytosol] + glycine [extracellular] + H+ [cytosol] + Pi [cytosol]
   Genes: SLC32A1
   Evidence: PMID 12750892, 15383652
   MetaNetX MNXR100366 Closed in the default model.

809. MAR09616
   chloride [extracellular] + glycine [extracellular] + Na+ [extracellular] -> chloride [cytosol] + glycine [cytosol] + Na+ [cytosol]
   Genes: SLC6A5 or SLC6A9 Closed in the default model.

810. Hydrolysis of Glycylsarcosine for Uptake
   H2O + Glycylsarcosine <-> glycine + sarcosine  (cytosol)
   Genes: TPP1
   Evidence: PMID 6746633, 4778946, 7171621, 3293467
   MetaNetX MNXR100361

811. MAR04982
   sarcosine [cytosol] <-> sarcosine [extracellular]
   Evidence: PMID 11004451, 4684694, 5096515, 7388024
   MetaNetX MNXR104273

812. MAR08731
   sarcosine [cytosol] <-> sarcosine [mitochondria]
   MetaNetX MNXR104273

813. MAR03850
   sarcosine [cytosol] -> sarcosine [peroxisome] Closed in the default model.

814. MAR05101
   glutamine [cytosol] + H+ [inner mitochondria] -> glutamine [mitochondria] + H+ [mitochondria]
   Evidence: PMID 11004451, 2015813
   MetaNetX MNXR100259 Closed in the default model.

815. MAR05102
   glutamine [mitochondria] + H+ [inner mitochondria] -> glutamine [cytosol] + H+ [mitochondria]
   MetaNetX MNXR100259 Closed in the default model.

816. L-Glutamine Transport via Electroneutral Transporter
   glutamine [cytosol] -> glutamine [mitochondria]
   MetaNetX MNXR100259

817. MAR05958
   histidine [extracellular] + serine [cytosol] -> histidine [cytosol] + serine [extracellular]
   Genes: SLC7A9 and SLC7A6 and SLC3A1
   Evidence: PMID 14770309, 14770310
   MetaNetX MNXR105952

818. MAR05845
   histidine [cytosol] + Na+ [extracellular] + serine [extracellular] -> histidine [extracellular] + Na+ [cytosol] + serine [cytosol]
   Genes: SLC7A6
   Evidence: PMID 14770309, 14770310
   MetaNetX MNXR105841

819. MAR05959
   histidine [extracellular] + methionine [cytosol] -> histidine [cytosol] + methionine [extracellular]
   Genes: SLC7A9 and SLC7A6 and SLC3A1
   Evidence: PMID 14770309, 14770310
   MetaNetX MNXR105953

820. MAR05850
   histidine [cytosol] + methionine [extracellular] + Na+ [extracellular] -> histidine [extracellular] + methionine [cytosol] + Na+ [cytosol]
   Genes: SLC7A6
   Evidence: PMID 14770309, 14770310
   MetaNetX MNXR105846

821. MAR05960
   histidine [extracellular] + tryptophan [cytosol] -> histidine [cytosol] + tryptophan [extracellular]
   Genes: SLC7A9 and SLC7A6 and SLC3A1
   Evidence: PMID 14770309, 14770310
   MetaNetX MNXR105954

822. MAR05855
   histidine [cytosol] + Na+ [extracellular] + tryptophan [extracellular] -> histidine [extracellular] + Na+ [cytosol] + tryptophan [cytosol]
   Genes: SLC7A6
   Evidence: PMID 14770309, 14770310
   MetaNetX MNXR105851

823. MAR05961
   histidine [extracellular] + phenylalanine [cytosol] -> histidine [cytosol] + phenylalanine [extracellular]
   Genes: SLC7A9 and SLC7A6 and SLC3A1
   Evidence: PMID 14770309, 14770310
   MetaNetX MNXR105955

824. MAR05860
   histidine [cytosol] + Na+ [extracellular] + phenylalanine [extracellular] -> histidine [extracellular] + Na+ [cytosol] + phenylalanine [cytosol]
   Genes: SLC7A6
   Evidence: PMID 14770309, 14770310
   MetaNetX MNXR105856

825. MAR05962
   histidine [extracellular] + tyrosine [cytosol] -> histidine [cytosol] + tyrosine [extracellular]
   Genes: SLC7A9 and SLC7A6 and SLC3A1
   Evidence: PMID 14770309, 14770310
   MetaNetX MNXR105956

826. MAR05865
   histidine [cytosol] + Na+ [extracellular] + tyrosine [extracellular] -> histidine [extracellular] + Na+ [cytosol] + tyrosine [cytosol]
   Genes: SLC7A6
   Evidence: PMID 14770309, 14770310
   MetaNetX MNXR105861

827. MAR05964
   histidine [extracellular] + leucine [cytosol] -> histidine [cytosol] + leucine [extracellular]
   Genes: SLC7A9 and SLC7A6 and SLC3A1
   Evidence: PMID 14770309, 14770310
   MetaNetX MNXR105958

828. MAR05875
   histidine [cytosol] + leucine [extracellular] + Na+ [extracellular] -> histidine [extracellular] + leucine [cytosol] + Na+ [cytosol]
   Genes: SLC7A6
   Evidence: PMID 14770309, 14770310
   MetaNetX MNXR105871

829. MAR05965
   histidine [extracellular] + proline [cytosol] -> histidine [cytosol] + proline [extracellular]
   Genes: SLC7A9 and SLC7A6 and SLC3A1
   Evidence: PMID 14770309, 14770310
   MetaNetX MNXR105959

830. MAR05880
   histidine [cytosol] + Na+ [extracellular] + proline [extracellular] -> histidine [extracellular] + Na+ [cytosol] + proline [cytosol]
   Genes: SLC7A6
   Evidence: PMID 14770309, 14770310
   MetaNetX MNXR105876

831. MAR05967
   histidine [extracellular] + valine [cytosol] -> histidine [cytosol] + valine [extracellular]
   Genes: SLC7A9 and SLC7A6 and SLC3A1
   Evidence: PMID 14770309, 14770310
   MetaNetX MNXR105961

832. MAR05890
   histidine [cytosol] + Na+ [extracellular] + valine [extracellular] -> histidine [extracellular] + Na+ [cytosol] + valine [cytosol]
   Genes: SLC7A6
   Evidence: PMID 14770309, 14770310
   MetaNetX MNXR105886

833. MAR05968
   histidine [extracellular] + threonine [cytosol] -> histidine [cytosol] + threonine [extracellular]
   Genes: SLC7A9 and SLC7A6 and SLC3A1
   Evidence: PMID 14770309, 14770310
   MetaNetX MNXR105962

834. MAR05895
   histidine [cytosol] + Na+ [extracellular] + threonine [extracellular] -> histidine [extracellular] + Na+ [cytosol] + threonine [cytosol]
   Genes: SLC7A6
   Evidence: PMID 14770309, 14770310
   MetaNetX MNXR105891

835. MAR05969
   histidine [extracellular] + homoserine [cytosol] -> histidine [cytosol] + homoserine [extracellular]
   Genes: SLC7A9 and SLC7A6 and SLC3A1
   Evidence: PMID 14770309, 14770310
   MetaNetX MNXR105963

836. MAR05900
   histidine [cytosol] + homoserine [extracellular] + Na+ [extracellular] -> histidine [extracellular] + homoserine [cytosol] + Na+ [cytosol]
   Genes: SLC7A6
   Evidence: PMID 14770309, 14770310
   MetaNetX MNXR105896

837. MAR05970
   histidine [extracellular] + isoleucine [cytosol] -> histidine [cytosol] + isoleucine [extracellular]
   Genes: SLC7A9 and SLC7A6 and SLC3A1
   Evidence: PMID 14770309, 14770310
   MetaNetX MNXR105964

838. MAR05905
   histidine [cytosol] + isoleucine [extracellular] + Na+ [extracellular] -> histidine [extracellular] + isoleucine [cytosol] + Na+ [cytosol]
   Genes: SLC7A6
   Evidence: PMID 14770309, 14770310
   MetaNetX MNXR105901

839. MAR06384
   H+ [cytosol] + histidine [extracellular] + Na+ [extracellular] -> H+ [extracellular] + histidine [cytosol] + Na+ [cytosol]
   Genes: SLC38A5 or SLC38A2 or SLC6A14
   Evidence: PMID 12845534
   MetaNetX MNXR100646 Closed in the default model.

840. MAR06303
   H+ [cytosol] + histidine [cytosol] + lysine [mitochondria] -> H+ [mitochondria] + histidine [mitochondria] + lysine [cytosol]
   Genes: SLC25A2
   Evidence: PMID 14598172
   MetaNetX MNXR106277 Closed in the default model.

841. MAR06304
   histidine [mitochondria] + lysine [cytosol] + H+ [inner mitochondria] -> H+ [mitochondria] + histidine [cytosol] + lysine [mitochondria]
   Genes: SLC25A2
   Evidence: PMID 14598172
   MetaNetX MNXR106285 Closed in the default model.

842. MAR06313
   H+ [cytosol] + histidine [cytosol] + ornithine [mitochondria] -> H+ [mitochondria] + histidine [mitochondria] + ornithine [cytosol]
   Genes: SLC25A15 or SLC25A2
   Evidence: PMID 14598172
   MetaNetX MNXR106284 Closed in the default model.

843. MAR06314
   histidine [mitochondria] + ornithine [cytosol] + H+ [inner mitochondria] -> H+ [mitochondria] + histidine [cytosol] + ornithine [mitochondria]
   Genes: SLC25A15 or SLC25A2
   Evidence: PMID 14598172
   MetaNetX MNXR106287 Closed in the default model.

844. MAR06316
   citrulline [mitochondria] + histidine [cytosol] + H+ [inner mitochondria] -> citrulline [cytosol] + H+ [mitochondria] + histidine [mitochondria]
   Genes: SLC25A2
   Evidence: PMID 14598172
   MetaNetX MNXR106291 Closed in the default model.

845. MAR06305
   citrulline [cytosol] + H+ [cytosol] + lysine [mitochondria] -> citrulline [mitochondria] + H+ [mitochondria] + lysine [cytosol]
   Genes: SLC25A2
   Evidence: PMID 14598172
   MetaNetX MNXR106278 Closed in the default model.

846. MAR06306
   citrulline [mitochondria] + lysine [cytosol] + H+ [inner mitochondria] -> citrulline [cytosol] + H+ [mitochondria] + lysine [mitochondria]
   Genes: SLC25A2
   Evidence: PMID 14598172
   MetaNetX MNXR106289 Closed in the default model.

847. MAR06315
   citrulline [cytosol] + histidine [mitochondria] + H+ [inner mitochondria] -> citrulline [mitochondria] + H+ [mitochondria] + histidine [cytosol]
   Genes: SLC25A2
   Evidence: PMID 14598172
   MetaNetX MNXR106288 Closed in the default model.

848. MAR06317
   citrulline [mitochondria] + ornithine [cytosol] + H+ [inner mitochondria] -> citrulline [cytosol] + H+ [mitochondria] + ornithine [mitochondria]
   Genes: SLC25A15 or SLC25A2
   Evidence: PMID 14598172 Closed in the default model.

849. MAR06318
   citrulline [cytosol] + H+ [cytosol] + ornithine [mitochondria] -> citrulline [mitochondria] + H+ [mitochondria] + ornithine [cytosol]
   Genes: SLC25A15 or SLC25A2
   Evidence: PMID 14598172 Closed in the default model.

850. MAR06327
   citrulline [mitochondria] + H+ [inner mitochondria] -> citrulline [cytosol] + H+ [mitochondria]
   Genes: SLC25A15 or SLC25A2
   Evidence: PMID 14598172, 8132483
   MetaNetX MNXR96735 Closed in the default model.

851. Amino Acid-Polyamine-Organocation (Apc) Tcdb:2.A.3.8.15
   citrulline [cytosol] + ornithine [extracellular] -> citrulline [extracellular] + ornithine [cytosol]
   Genes: SLC7A9
   Evidence: PMID 14770309, 14770310
   MetaNetX MNXR105405 Closed in the default model.

852. MAR05579
   lysine [cytosol] + ornithine [extracellular] <-> lysine [extracellular] + ornithine [cytosol]
   Genes: SLC7A6 or SLC7A5
   Evidence: PMID 14770309, 14770310
   MetaNetX MNXR105607

853. MAR05071
   lysine [extracellular] -> lysine [cytosol]
   Genes: SLC7A2 or SLC38A4 or SLC7A1 or SLC7A3
   Evidence: PMID 17466261, 7718542, 10049700, 10072483, 10391915, 10574970, 11004451, 11311135, 11389679, 11557028, 11564694, 11742812, 11827462, 12117417, 12824232, 14574404, 14770310, 7690540, 9751058, 9759917, 12883891, 16288981, 1904693, 4424190, 6432599, 9868191, 15465786, 16082501
   MetaNetX MNXR101269 Closed in the default model.

854. MAR05842
   lysine [cytosol] + Na+ [extracellular] + serine [extracellular] -> lysine [extracellular] + Na+ [cytosol] + serine [cytosol]
   Genes: SLC7A6 or SLC3A1 or SLC7A7
   Evidence: PMID 14770309, 14770310
   MetaNetX MNXR104345 Closed in the default model.

855. MAR05910
   lysine [extracellular] + serine [cytosol] -> lysine [cytosol] + serine [extracellular]
   Genes: SLC7A9 and SLC7A6 and SLC3A1
   Evidence: PMID 14770309, 14770310
   MetaNetX MNXR105906

856. MAR05847
   lysine [cytosol] + methionine [extracellular] + Na+ [extracellular] -> lysine [extracellular] + methionine [cytosol] + Na+ [cytosol]
   Genes: SLC7A6
   Evidence: PMID 14770309, 14770310
   MetaNetX MNXR105843

857. MAR05911
   lysine [extracellular] + methionine [cytosol] -> lysine [cytosol] + methionine [extracellular]
   Genes: SLC7A9 and SLC7A6 and SLC3A1
   Evidence: PMID 14770309, 14770310
   MetaNetX MNXR105907

858. MAR05852
   lysine [cytosol] + Na+ [extracellular] + tryptophan [extracellular] -> lysine [extracellular] + Na+ [cytosol] + tryptophan [cytosol]
   Genes: SLC7A6
   Evidence: PMID 14770309, 14770310
   MetaNetX MNXR105848

859. MAR05912
   lysine [extracellular] + tryptophan [cytosol] -> lysine [cytosol] + tryptophan [extracellular]
   Genes: SLC7A9 and SLC7A6 and SLC3A1
   Evidence: PMID 14770309, 14770310
   MetaNetX MNXR105908

860. MAR05857
   lysine [cytosol] + Na+ [extracellular] + phenylalanine [extracellular] -> lysine [extracellular] + Na+ [cytosol] + phenylalanine [cytosol]
   Genes: SLC7A6
   Evidence: PMID 14770309, 14770310
   MetaNetX MNXR105853

861. MAR05913
   lysine [extracellular] + phenylalanine [cytosol] -> lysine [cytosol] + phenylalanine [extracellular]
   Genes: SLC7A9 and SLC7A6 and SLC3A1
   Evidence: PMID 14770309, 14770310
   MetaNetX MNXR105909

862. MAR05862
   lysine [cytosol] + Na+ [extracellular] + tyrosine [extracellular] -> lysine [extracellular] + Na+ [cytosol] + tyrosine [cytosol]
   Genes: SLC7A6
   Evidence: PMID 14770309, 14770310
   MetaNetX MNXR105858

863. MAR05914
   lysine [extracellular] + tyrosine [cytosol] -> lysine [cytosol] + tyrosine [extracellular]
   Genes: SLC7A9 and SLC7A6 and SLC3A1
   Evidence: PMID 14770309, 14770310
   MetaNetX MNXR105910

864. MAR05872
   leucine [extracellular] + lysine [cytosol] + Na+ [extracellular] -> leucine [cytosol] + lysine [extracellular] + Na+ [cytosol]
   Genes: SLC7A6
   Evidence: PMID 14770309, 14770310
   MetaNetX MNXR105868

865. MAR05085
   leucine [cytosol] -> leucine [extracellular]
   Genes: (SLC7A8 and SLC3A2) or SLC7A2 or SLC7A5 or SLC36A1 or SLC7A1 or SLC43A1 or SLC7A7 or SLC7A3 or SLC43A2
   Evidence: PMID 12930836, 16288981, 911815, 10049700, 10574970, 11389679, 11557028, 11564694, 12824232, 14574404
   MetaNetX MNXR101057 Closed in the default model.

866. MAR05315
   leucine [extracellular] + Na+ [extracellular] -> leucine [cytosol] + Na+ [cytosol]
   Genes: SLC7A2 or SLC6A15 or SLC38A1 or SLC38A2 or SLC38A4 or SLC7A1 or SLC7A3 or SLC3A2 or SLC6A19 or SLC6A14
   Evidence: PMID 12930836, 17322374
   MetaNetX MNXR101056 Closed in the default model.

867. MAR05505
   leucine [cytosol] + serine [extracellular] <-> leucine [extracellular] + serine [cytosol]
   Genes: SLC7A5
   Evidence: PMID 14770309, 14770310
   MetaNetX MNXR105544

868. MAR05516
   leucine [cytosol] + methionine [extracellular] <-> leucine [extracellular] + methionine [cytosol]
   Genes: SLC7A5 and SLC3A2
   Evidence: PMID 14770309, 14770310
   MetaNetX MNXR101477

869. MAR05526
   leucine [cytosol] + tryptophan [extracellular] <-> leucine [extracellular] + tryptophan [cytosol]
   Genes: SLC7A5
   Evidence: PMID 14770309, 14770310
   MetaNetX MNXR105564

870. MAR05535
   leucine [cytosol] + phenylalanine [extracellular] <-> leucine [extracellular] + phenylalanine [cytosol]
   Genes: SLC7A5 or ABCA1
   Evidence: PMID 14770309, 14770310
   MetaNetX MNXR101052

871. MAR05543
   leucine [cytosol] + tyrosine [extracellular] <-> leucine [extracellular] + tyrosine [cytosol]
   Genes: SLC7A5
   Evidence: PMID 14770309, 14770310
   MetaNetX MNXR105574

872. MAR05557
   leucine [cytosol] + proline [extracellular] <-> leucine [extracellular] + proline [cytosol]
   Genes: SLC7A5
   Evidence: PMID 14770309, 14770310
   MetaNetX MNXR105588

873. MAR05559
   leucine [cytosol] + valine [extracellular] <-> leucine [extracellular] + valine [cytosol]
   Genes: SLC7A5
   Evidence: PMID 14770309, 14770310
   MetaNetX MNXR105184

874. MAR05560
   leucine [cytosol] + threonine [extracellular] <-> leucine [extracellular] + threonine [cytosol]
   Genes: SLC7A5
   Evidence: PMID 14770309, 14770310
   MetaNetX MNXR105590

875. MAR05561
   homoserine [cytosol] + leucine [extracellular] <-> homoserine [extracellular] + leucine [cytosol]
   Genes: SLC7A5
   Evidence: PMID 14770309, 14770310
   MetaNetX MNXR105591

876. MAR05441
   homoserine [cytosol] <-> homoserine [extracellular]
   Genes: SLC43A1
   Evidence: PMID 12930836, 16288981, 911815, 10049700, 10574970, 11389679, 11557028, 11564694, 12824232, 14574404
   MetaNetX MNXR100678

877. MAR05510
   homoserine [cytosol] + serine [extracellular] <-> homoserine [extracellular] + serine [cytosol]
   Genes: SLC7A5
   Evidence: PMID 14770309, 14770310
   MetaNetX MNXR105549

878. MAR05521
   homoserine [cytosol] + methionine [extracellular] <-> homoserine [extracellular] + methionine [cytosol]
   Genes: SLC7A5
   Evidence: PMID 14770309, 14770310
   MetaNetX MNXR105559

879. MAR05531
   homoserine [cytosol] + tryptophan [extracellular] <-> homoserine [extracellular] + tryptophan [cytosol]
   Genes: SLC7A5 or ABCA1
   Evidence: PMID 14770309, 14770310
   MetaNetX MNXR105569

880. MAR05540
   homoserine [cytosol] + phenylalanine [extracellular] <-> homoserine [extracellular] + phenylalanine [cytosol]
   Genes: SLC7A5 or ABCA1
   Evidence: PMID 14770309, 14770310
   MetaNetX MNXR105572

881. MAR05548
   homoserine [cytosol] + tyrosine [extracellular] <-> homoserine [extracellular] + tyrosine [cytosol]
   Genes: SLC7A5
   Evidence: PMID 14770309, 14770310
   MetaNetX MNXR105579

882. MAR05566
   homoserine [cytosol] + proline [extracellular] <-> homoserine [extracellular] + proline [cytosol]
   Genes: SLC7A5
   Evidence: PMID 14770309, 14770310
   MetaNetX MNXR105595

883. MAR05573
   homoserine [cytosol] + valine [extracellular] <-> homoserine [extracellular] + valine [cytosol]
   Genes: SLC7A5
   Evidence: PMID 14770309, 14770310
   MetaNetX MNXR105602

884. MAR05575
   homoserine [cytosol] + threonine [extracellular] <-> homoserine [extracellular] + threonine [cytosol]
   Genes: SLC7A5
   Evidence: PMID 14770309, 14770310
   MetaNetX MNXR105604

885. MAR05577
   homoserine [cytosol] + isoleucine [extracellular] <-> homoserine [extracellular] + isoleucine [cytosol]
   Genes: SLC7A5
   Evidence: PMID 14770309, 14770310
   MetaNetX MNXR105606

886. MAR05800
   homoserine [extracellular] + Na+ [extracellular] + serine [cytosol] -> homoserine [cytosol] + Na+ [cytosol] + serine [extracellular]
   Genes: SLC7A6
   Evidence: PMID 14770309, 14770310
   MetaNetX MNXR105797

887. MAR05645
   homoserine [cytosol] + Na+ [extracellular] + serine [extracellular] -> homoserine [extracellular] + Na+ [cytosol] + serine [cytosol]
   Genes: SLC7A6 or SLC7A5
   Evidence: PMID 14770309, 14770310
   MetaNetX MNXR105657

888. MAR05801
   homoserine [extracellular] + methionine [cytosol] + Na+ [extracellular] -> homoserine [cytosol] + methionine [extracellular] + Na+ [cytosol]
   Genes: SLC7A6
   Evidence: PMID 14770309, 14770310
   MetaNetX MNXR105798

889. MAR05660
   homoserine [cytosol] + methionine [extracellular] + Na+ [extracellular] -> homoserine [extracellular] + methionine [cytosol] + Na+ [cytosol]
   Genes: SLC7A6 or SLC7A5
   Evidence: PMID 14770309, 14770310
   MetaNetX MNXR105672

890. MAR05802
   homoserine [extracellular] + Na+ [extracellular] + tryptophan [cytosol] -> homoserine [cytosol] + Na+ [cytosol] + tryptophan [extracellular]
   Genes: SLC7A6
   Evidence: PMID 14770309, 14770310
   MetaNetX MNXR105799

891. MAR05675
   homoserine [cytosol] + Na+ [extracellular] + tryptophan [extracellular] -> homoserine [extracellular] + Na+ [cytosol] + tryptophan [cytosol]
   Genes: SLC7A6 or SLC7A5
   Evidence: PMID 14770309, 14770310
   MetaNetX MNXR105687

892. MAR05803
   homoserine [extracellular] + Na+ [extracellular] + phenylalanine [cytosol] -> homoserine [cytosol] + Na+ [cytosol] + phenylalanine [extracellular]
   Genes: SLC7A6
   Evidence: PMID 14770309, 14770310
   MetaNetX MNXR105800

893. MAR05690
   homoserine [cytosol] + Na+ [extracellular] + phenylalanine [extracellular] -> homoserine [extracellular] + Na+ [cytosol] + phenylalanine [cytosol]
   Genes: SLC7A6
   Evidence: PMID 14770309, 14770310
   MetaNetX MNXR105702

894. MAR05804
   homoserine [extracellular] + Na+ [extracellular] + tyrosine [cytosol] -> homoserine [cytosol] + Na+ [cytosol] + tyrosine [extracellular]
   Genes: SLC7A6
   Evidence: PMID 14770309, 14770310
   MetaNetX MNXR105801

895. MAR05705
   homoserine [cytosol] + Na+ [extracellular] + tyrosine [extracellular] -> homoserine [extracellular] + Na+ [cytosol] + tyrosine [cytosol]
   Genes: SLC7A6
   Evidence: PMID 14770309, 14770310
   MetaNetX MNXR105717

896. MAR05806
   homoserine [extracellular] + leucine [cytosol] + Na+ [extracellular] -> homoserine [cytosol] + leucine [extracellular] + Na+ [cytosol]
   Genes: SLC7A6
   Evidence: PMID 14770309, 14770310
   MetaNetX MNXR105803

897. MAR05735
   homoserine [cytosol] + leucine [extracellular] + Na+ [extracellular] -> homoserine [extracellular] + leucine [cytosol] + Na+ [cytosol]
   Genes: SLC7A6
   Evidence: PMID 14770309, 14770310
   MetaNetX MNXR105742

898. MAR05807
   homoserine [extracellular] + Na+ [extracellular] + proline [cytosol] -> homoserine [cytosol] + Na+ [cytosol] + proline [extracellular]
   Genes: SLC7A6
   Evidence: PMID 14770309, 14770310
   MetaNetX MNXR105804

899. MAR05750
   homoserine [cytosol] + Na+ [extracellular] + proline [extracellular] -> homoserine [extracellular] + Na+ [cytosol] + proline [cytosol]
   Genes: SLC7A6
   Evidence: PMID 14770309, 14770310
   MetaNetX MNXR105757

900. MAR05809
   homoserine [extracellular] + Na+ [extracellular] + valine [cytosol] -> homoserine [cytosol] + Na+ [cytosol] + valine [extracellular]
   Genes: SLC7A6
   Evidence: PMID 14770309, 14770310
   MetaNetX MNXR105806

901. MAR05780
   homoserine [cytosol] + Na+ [extracellular] + valine [extracellular] -> homoserine [extracellular] + Na+ [cytosol] + valine [cytosol]
   Genes: SLC7A6
   Evidence: PMID 14770309, 14770310
   MetaNetX MNXR105782

902. MAR05810
   homoserine [extracellular] + Na+ [extracellular] + threonine [cytosol] -> homoserine [cytosol] + Na+ [cytosol] + threonine [extracellular]
   Genes: SLC7A6
   Evidence: PMID 14770309, 14770310
   MetaNetX MNXR105807

903. MAR05795
   homoserine [cytosol] + Na+ [extracellular] + threonine [extracellular] -> homoserine [extracellular] + Na+ [cytosol] + threonine [cytosol]
   Genes: SLC7A6
   Evidence: PMID 14770309, 14770310
   MetaNetX MNXR105792

904. MAR05811
   homoserine [extracellular] + isoleucine [cytosol] + Na+ [extracellular] -> homoserine [cytosol] + isoleucine [extracellular] + Na+ [cytosol]
   Genes: SLC7A6
   Evidence: PMID 14770309, 14770310
   MetaNetX MNXR105808

905. MAR05826
   homoserine [cytosol] + isoleucine [extracellular] + Na+ [extracellular] -> homoserine [extracellular] + isoleucine [cytosol] + Na+ [cytosol]
   Genes: SLC7A6
   Evidence: PMID 14770309, 14770310
   MetaNetX MNXR105823

906. MAR05897
   homoserine [extracellular] + lysine [cytosol] + Na+ [extracellular] -> homoserine [cytosol] + lysine [extracellular] + Na+ [cytosol]
   Genes: SLC7A6
   Evidence: PMID 14770309, 14770310
   MetaNetX MNXR105893

907. MAR05921
   homoserine [cytosol] + lysine [extracellular] -> homoserine [extracellular] + lysine [cytosol]
   Genes: SLC7A9 and SLC7A6 and SLC3A1
   Evidence: PMID 14770309, 14770310
   MetaNetX MNXR105917

908. MAR05899
   homoserine [extracellular] + Na+ [extracellular] + ornithine [cytosol] -> homoserine [cytosol] + Na+ [cytosol] + ornithine [extracellular]
   Genes: SLC7A6
   Evidence: PMID 14770309, 14770310
   MetaNetX MNXR105895

909. MAR05953
   homoserine [cytosol] + ornithine [extracellular] -> homoserine [extracellular] + ornithine [cytosol]
   Genes: SLC7A9 and SLC7A6 and SLC3A1
   Evidence: PMID 14770309, 14770310
   MetaNetX MNXR105947

910. MAR06379
   homoserine [extracellular] + Na+ [extracellular] -> homoserine [cytosol] + Na+ [cytosol]
   Genes: SLC7A2 or SLC7A1 or SLC7A3
   Evidence: PMID 12845534, 10823827, 11452978, 15632147
   MetaNetX MNXR100677 Closed in the default model.

911. MAR06383
   H+ [cytosol] + homoserine [extracellular] + Na+ [extracellular] -> H+ [extracellular] + homoserine [cytosol] + Na+ [cytosol]
   Genes: SLC7A2 or SLC7A1 or SLC7A3
   Evidence: PMID 12845534
   MetaNetX MNXR100677 Closed in the default model.

912. MAR05844
   Na+ [extracellular] + ornithine [cytosol] + serine [extracellular] -> Na+ [cytosol] + ornithine [extracellular] + serine [cytosol]
   Genes: SLC7A6
   Evidence: PMID 14770309, 14770310
   MetaNetX MNXR105840

913. MAR05094
   ornithine [extracellular] -> ornithine [cytosol]
   Genes: SLC7A2 or SLC38A4 or SLC7A1 or SLC7A3
   Evidence: PMID 14770310, 11004451, 15465786, 16082501, 17466261, 7718542, 10049700, 10072483, 10391915, 10574970, 11311135, 11389679, 11557028, 11564694, 11742812, 11827462, 12117417, 12824232, 14574404, 7690540, 9751058, 9759917, 12883891, 16288981, 1904693, 4424190, 6432599, 9868191 Closed in the default model.

914. MAR05849
   methionine [extracellular] + Na+ [extracellular] + ornithine [cytosol] -> methionine [cytosol] + Na+ [cytosol] + ornithine [extracellular]
   Genes: SLC7A6
   Evidence: PMID 14770309, 14770310
   MetaNetX MNXR105845

915. MAR05500
   methionine [cytosol] + serine [extracellular] <-> methionine [extracellular] + serine [cytosol]
   Genes: SLC7A5
   Evidence: PMID 14770309, 14770310
   MetaNetX MNXR105539

916. MAR05512
   methionine [cytosol] + tryptophan [extracellular] <-> methionine [extracellular] + tryptophan [cytosol]
   Genes: SLC7A5
   Evidence: PMID 14770309, 14770310
   MetaNetX MNXR105551

917. MAR05513
   methionine [cytosol] + phenylalanine [extracellular] <-> methionine [extracellular] + phenylalanine [cytosol]
   Genes: SLC7A5
   Evidence: PMID 14770309, 14770310
   MetaNetX MNXR105552

918. MAR05514
   methionine [cytosol] + tyrosine [extracellular] <-> methionine [extracellular] + tyrosine [cytosol]
   Genes: SLC7A5
   Evidence: PMID 14770309, 14770310
   MetaNetX MNXR105553

919. MAR05517
   methionine [cytosol] + proline [extracellular] <-> methionine [extracellular] + proline [cytosol]
   Genes: SLC7A5
   Evidence: PMID 14770309, 14770310
   MetaNetX MNXR105555

920. MAR05519
   methionine [cytosol] + valine [extracellular] <-> methionine [extracellular] + valine [cytosol]
   Genes: SLC7A5
   Evidence: PMID 14770309, 14770310
   MetaNetX MNXR105557

921. MAR05520
   methionine [cytosol] + threonine [extracellular] <-> methionine [extracellular] + threonine [cytosol]
   Genes: SLC7A5
   Evidence: PMID 14770309, 14770310
   MetaNetX MNXR105558

922. MAR05522
   isoleucine [cytosol] + methionine [extracellular] <-> isoleucine [extracellular] + methionine [cytosol]
   Genes: SLC7A5
   Evidence: PMID 14770309, 14770310
   MetaNetX MNXR105560

923. MAR05511
   isoleucine [cytosol] + serine [extracellular] <-> isoleucine [extracellular] + serine [cytosol]
   Genes: SLC7A5
   Evidence: PMID 14770309, 14770310
   MetaNetX MNXR105550

924. MAR05532
   isoleucine [cytosol] + tryptophan [extracellular] <-> isoleucine [extracellular] + tryptophan [cytosol]
   Genes: SLC7A5 or ABCA1
   Evidence: PMID 14770309, 14770310
   MetaNetX MNXR105570

925. MAR05541
   isoleucine [cytosol] + phenylalanine [extracellular] <-> isoleucine [extracellular] + phenylalanine [cytosol]
   Genes: SLC7A5 or ABCA1
   Evidence: PMID 14770309, 14770310
   MetaNetX MNXR100819

926. MAR05549
   isoleucine [cytosol] + tyrosine [extracellular] <-> isoleucine [extracellular] + tyrosine [cytosol]
   Genes: SLC7A5
   Evidence: PMID 14770309, 14770310
   MetaNetX MNXR105580

927. MAR05562
   isoleucine [cytosol] + leucine [extracellular] <-> isoleucine [extracellular] + leucine [cytosol]
   Genes: SLC7A5
   Evidence: PMID 14770309, 14770310
   MetaNetX MNXR100817

928. MAR05567
   isoleucine [cytosol] + proline [extracellular] <-> isoleucine [extracellular] + proline [cytosol]
   Genes: SLC7A5
   Evidence: PMID 14770309, 14770310
   MetaNetX MNXR105596

929. MAR05574
   isoleucine [cytosol] + valine [extracellular] <-> isoleucine [extracellular] + valine [cytosol]
   Genes: SLC7A5
   Evidence: PMID 14770309, 14770310
   MetaNetX MNXR105603

930. MAR05576
   isoleucine [cytosol] + threonine [extracellular] <-> isoleucine [extracellular] + threonine [cytosol]
   Genes: SLC7A5
   Evidence: PMID 14770309, 14770310
   MetaNetX MNXR105605

931. MAR05815
   isoleucine [extracellular] + Na+ [extracellular] + serine [cytosol] -> isoleucine [cytosol] + Na+ [cytosol] + serine [extracellular]
   Genes: SLC7A6
   Evidence: PMID 14770309, 14770310
   MetaNetX MNXR105812

932. MAR05646
   isoleucine [cytosol] + Na+ [extracellular] + serine [extracellular] -> isoleucine [extracellular] + Na+ [cytosol] + serine [cytosol]
   Genes: SLC7A6 or SLC7A5
   Evidence: PMID 14770309, 14770310
   MetaNetX MNXR105658

933. MAR05816
   isoleucine [extracellular] + methionine [cytosol] + Na+ [extracellular] -> isoleucine [cytosol] + methionine [extracellular] + Na+ [cytosol]
   Genes: SLC7A6
   Evidence: PMID 14770309, 14770310
   MetaNetX MNXR105813

934. MAR05661
   isoleucine [cytosol] + methionine [extracellular] + Na+ [extracellular] -> isoleucine [extracellular] + methionine [cytosol] + Na+ [cytosol]
   Genes: SLC7A6 or SLC7A5
   Evidence: PMID 14770309, 14770310
   MetaNetX MNXR105673

935. MAR05817
   isoleucine [extracellular] + Na+ [extracellular] + tryptophan [cytosol] -> isoleucine [cytosol] + Na+ [cytosol] + tryptophan [extracellular]
   Genes: SLC7A6
   Evidence: PMID 14770309, 14770310
   MetaNetX MNXR105814

936. MAR05676
   isoleucine [cytosol] + Na+ [extracellular] + tryptophan [extracellular] -> isoleucine [extracellular] + Na+ [cytosol] + tryptophan [cytosol]
   Genes: SLC7A6 or SLC7A5
   Evidence: PMID 14770309, 14770310
   MetaNetX MNXR105688

937. MAR05818
   isoleucine [extracellular] + Na+ [extracellular] + phenylalanine [cytosol] -> isoleucine [cytosol] + Na+ [cytosol] + phenylalanine [extracellular]
   Genes: SLC7A6
   Evidence: PMID 14770309, 14770310
   MetaNetX MNXR105815

938. MAR05691
   isoleucine [cytosol] + Na+ [extracellular] + phenylalanine [extracellular] -> isoleucine [extracellular] + Na+ [cytosol] + phenylalanine [cytosol]
   Genes: SLC7A6
   Evidence: PMID 14770309, 14770310
   MetaNetX MNXR105703

939. MAR05819
   isoleucine [extracellular] + Na+ [extracellular] + tyrosine [cytosol] -> isoleucine [cytosol] + Na+ [cytosol] + tyrosine [extracellular]
   Genes: SLC7A6
   Evidence: PMID 14770309, 14770310
   MetaNetX MNXR105816

940. MAR05706
   isoleucine [cytosol] + Na+ [extracellular] + tyrosine [extracellular] -> isoleucine [extracellular] + Na+ [cytosol] + tyrosine [cytosol]
   Genes: SLC7A6
   Evidence: PMID 14770309, 14770310
   MetaNetX MNXR105718

941. MAR05821
   isoleucine [extracellular] + leucine [cytosol] + Na+ [extracellular] -> isoleucine [cytosol] + leucine [extracellular] + Na+ [cytosol]
   Genes: SLC7A6
   Evidence: PMID 14770309, 14770310
   MetaNetX MNXR105818

942. MAR05736
   isoleucine [cytosol] + leucine [extracellular] + Na+ [extracellular] -> isoleucine [extracellular] + leucine [cytosol] + Na+ [cytosol]
   Genes: SLC7A6
   Evidence: PMID 14770309, 14770310
   MetaNetX MNXR105743

943. MAR05822
   isoleucine [extracellular] + Na+ [extracellular] + proline [cytosol] -> isoleucine [cytosol] + Na+ [cytosol] + proline [extracellular]
   Genes: SLC7A6
   Evidence: PMID 14770309, 14770310
   MetaNetX MNXR105819

944. MAR05751
   isoleucine [cytosol] + Na+ [extracellular] + proline [extracellular] -> isoleucine [extracellular] + Na+ [cytosol] + proline [cytosol]
   Genes: SLC7A6
   Evidence: PMID 14770309, 14770310
   MetaNetX MNXR105758

945. MAR05824
   isoleucine [extracellular] + Na+ [extracellular] + valine [cytosol] -> isoleucine [cytosol] + Na+ [cytosol] + valine [extracellular]
   Genes: SLC7A6
   Evidence: PMID 14770309, 14770310
   MetaNetX MNXR105821

946. MAR05781
   isoleucine [cytosol] + Na+ [extracellular] + valine [extracellular] -> isoleucine [extracellular] + Na+ [cytosol] + valine [cytosol]
   Genes: SLC7A6
   Evidence: PMID 14770309, 14770310
   MetaNetX MNXR105783

947. MAR05825
   isoleucine [extracellular] + Na+ [extracellular] + threonine [cytosol] -> isoleucine [cytosol] + Na+ [cytosol] + threonine [extracellular]
   Genes: SLC7A6
   Evidence: PMID 14770309, 14770310
   MetaNetX MNXR105822

948. MAR05796
   isoleucine [cytosol] + Na+ [extracellular] + threonine [extracellular] -> isoleucine [extracellular] + Na+ [cytosol] + threonine [cytosol]
   Genes: SLC7A6
   Evidence: PMID 14770309, 14770310
   MetaNetX MNXR105793

949. MAR05902
   isoleucine [extracellular] + lysine [cytosol] + Na+ [extracellular] -> isoleucine [cytosol] + lysine [extracellular] + Na+ [cytosol]
   Genes: SLC7A6
   Evidence: PMID 14770309, 14770310
   MetaNetX MNXR105898

950. MAR05922
   isoleucine [cytosol] + lysine [extracellular] -> isoleucine [extracellular] + lysine [cytosol]
   Genes: SLC7A9 and SLC7A6 and SLC3A1
   Evidence: PMID 14770309, 14770310
   MetaNetX MNXR105918

951. MAR05904
   isoleucine [extracellular] + Na+ [extracellular] + ornithine [cytosol] -> isoleucine [cytosol] + Na+ [cytosol] + ornithine [extracellular]
   Genes: SLC7A6
   Evidence: PMID 14770309, 14770310
   MetaNetX MNXR105900

952. MAR05954
   isoleucine [cytosol] + ornithine [extracellular] -> isoleucine [extracellular] + ornithine [cytosol]
   Genes: SLC7A9 and SLC7A6 and SLC3A1
   Evidence: PMID 14770309, 14770310
   MetaNetX MNXR105948

953. MAR09594
   chloride [extracellular] + isoleucine [extracellular] + 2 Na+ [extracellular] -> chloride [cytosol] + isoleucine [cytosol] + 2 Na+ [cytosol]
   Genes: SLC6A9 or SLC6A14 Closed in the default model.

954. MAR05107
   isoleucine [cytosol] + H+ [inner mitochondria] -> H+ [mitochondria] + isoleucine [mitochondria]
   MetaNetX MNXR100824 Closed in the default model.

955. Transport of Isoleucine, Mitochondrial, EC 1.1.1.42
   isoleucine [cytosol] <-> isoleucine [mitochondria]
   Evidence: PMID 11004451
   MetaNetX MNXR100824

956. Iso-Leucine Transport by B0At3
   chloride [extracellular] + isoleucine [extracellular] + Na+ [extracellular] -> chloride [cytosol] + isoleucine [cytosol] + Na+ [cytosol]
   Genes: CLTRN and SLC6A18 Closed in the default model.

957. MAR05854
   Na+ [extracellular] + ornithine [cytosol] + tryptophan [extracellular] -> Na+ [cytosol] + ornithine [extracellular] + tryptophan [cytosol]
   Genes: SLC7A6
   Evidence: PMID 14770309, 14770310
   MetaNetX MNXR105850

958. MAR05942
   ornithine [extracellular] + serine [cytosol] -> ornithine [cytosol] + serine [extracellular]
   Genes: SLC7A9 and SLC7A6 and SLC3A1
   Evidence: PMID 14770309, 14770310
   MetaNetX MNXR105937

959. MAR05859
   Na+ [extracellular] + ornithine [cytosol] + phenylalanine [extracellular] -> Na+ [cytosol] + ornithine [extracellular] + phenylalanine [cytosol]
   Genes: SLC7A6
   Evidence: PMID 14770309, 14770310
   MetaNetX MNXR105855